Organism: Saccharomyces cerevisiae
Category: Metabolite Pathway / Metabolic

## Description
The biosynthesis of cardiolipin (CL) begins in the endoplasmic reticulum. Glycerone phosphate interacts with an NADPH resulting in the release of NADP and glycerol 3-phosphate. Glycerol 3-phosphate reacts with glycerol-3-phosphate O-acyltransferase resulting in the release of 1-acyl-sn-glycerol 3-phosphate (lysophosphatidic acid or LysoPA). The resulting compound reacts with an acyl-CoA via lysophosphatidate acyltransferase, resulting in the release of a phosphatidic acid (PA or 1,2-diacyl-sn-glycerol 3-phosphate). Phosphatidic acid is transported to the mitochondrial outer membrane. Once in, it gets transported into the mitochondrial inner membrane. The phosphatidic acid reacts with cytidine triphosphate through a phosphatidate cytidyltransferase resulting in the release of a CDP-diacylglycerol (CDP-DG). The resulting compound reacts with a glycerol 3-phosphate through a CDP-diacylglycerol-glycerol-3-phosphate 3-phosphatidyltransferase resulting in the release of cytidine monophosphate and phosphatidylglycerophosphate (PGP). PGP reacts with phosphatidylglycerophosphatase GEP4 resulting in the release of phosphatidylglycerol (PG). PG reacts with a CDP-DG through a cardiolipin synthase resulting in the release of CL and cytidine monophosphate. Cardiolipin remodelling begins with the removal of an acyl chain to form 1-monolysocardiolipin (1-MLCL) via the lipase Cld1p. This is followed by the enzyme Taz1p transferring an acyl chain from a phospholipid (e.g. phosphatidylcholine) to reform cardiolipin.

## Proteins
Glycerol-3-phosphate O-acyltransferase 2 (GPT2, P36148); Glycerol-3-phosphate O-acyltransferase 1 (SCT1, P32784); acyl-CoA:lyso-phospholipid acyltransferase (ALE1, Q08548); Probable 1-acyl-sn-glycerol-3-phosphate acyltransferase (SLC1, P33333); Lipase 4 (TGL4, P36165); Lysophosphatidic acid:oleoyl-CoA acyltransferase 1 (LOA1, Q06508); Lipase 5 (TGL5, Q12043); CDP-diacylglycerol--glycerol-3-phosphate 3-phosphatidyltransferase (PGS1, P25578); Phosphatidate cytidylyltransferase, mitochondrial (TAM41, P53230); Phosphatidylglycerophosphatase GEP4, mitochondrial (GEP4, P38812); Protein UPS1, mitochondrial (UPS1, Q05776); Mitochondrial distribution and morphology protein 34 (MDM34, P53083); Phosphatidate cytidylyltransferase (CDS1, P38221); Mitochondrial distribution and morphology protein 35 (MDM35, O60200); Maintenance of mitochondrial morphology protein 1 (MMM1, P41800); Mitochondrial distribution and morphology protein 10 (MDM10, P18409); Mitochondrial distribution and morphology protein 12 (MDM12, Q92328); Cardiolipin synthase (CMP-forming) (CRD1, Q07560); lipase Cldp1 (CENPK1137D_3078, N1P9W4); transacylase Taz1p (CENPK1137D_1833, N1NWI7)

## Metabolites
(2E)-Hexadecenoyl-CoA; 1-MLCL(0:0/16:0/16:0/16:0); 1-palmitoylglycerol 3-phosphate; 2-MLCL(16:0/16:0/16:0/0:0); CDP-DG(12:0/18:1(11Z)); CDP-DG(18:1(9Z)/22:1(9Z)); CL(12:0/18:1(11Z)/18:1(9Z)/22:1(9Z)); Coenzyme A; Cytidine monophosphate; Cytidine triphosphate; Glycerol 3-phosphate; Glycerone phosphate; Hydrogen Ion; NADP; NADPH; PA(12:0/18:1(11Z)); PG(12:0/18:1(11Z)); PGP(12:0/18:1(11Z)); Palmityl-CoA; Phosphate; Pyrophosphate; Water

## Reactions
1. Hydrogen Ion + Glycerone phosphate + NADPH => NADP + Glycerol 3-phosphate
2. (2E)-Hexadecenoyl-CoA + Glycerol 3-phosphate => Coenzyme A + 1-palmitoylglycerol 3-phosphate; catalysed by Glycerol-3-phosphate O-acyltransferase (GPT2, SCT1)
3. Palmityl-CoA + 1-palmitoylglycerol 3-phosphate => Coenzyme A + PA(12:0/18:1(11Z)); catalysed by oleoyl-CoA: lysophosphatidate acyltransferase (LOA1, ALE1, TGL4, SLC1, TGL5)
4. Transport: PA(12:0/18:1(11Z)) [Mitochondrial Outer Membrane] => PA(12:0/18:1(11Z)) [Inner Membrane]; transporter: Ups1/Mdm35p heterodimer (UPS1, MDM35)
5. Transport: PA(12:0/18:1(11Z)) [Endoplasmic Reticulum] => PA(12:0/18:1(11Z)) [Mitochondrial Outer Membrane]; transporter: ERMES COMPLEX (MMM1, MDM12, MDM10, MDM34)
6. PA(12:0/18:1(11Z)) + Cytidine triphosphate + Hydrogen Ion => CDP-DG(12:0/18:1(11Z)) + Pyrophosphate; catalysed by Phosphatidate cytidylyltransferase (CDS1, TAM41); EC 2.7.7.41
7. CDP-DG(12:0/18:1(11Z)) + Glycerol 3-phosphate => Cytidine monophosphate + Hydrogen Ion + PGP(12:0/18:1(11Z)); catalysed by CDP-diacylglycerol--glycerol-3-phosphate 3-phosphatidyltransferase (PGS1); EC 2.7.8.5
8. Water + PGP(12:0/18:1(11Z)) => PG(12:0/18:1(11Z)) + Phosphate; catalysed by Phosphatidylglycerophosphatase GEP4, mitochondrial (GEP4); EC 3.1.3.27
9. CDP-DG(18:1(9Z)/22:1(9Z)) + PG(12:0/18:1(11Z)) => Cytidine monophosphate + Hydrogen Ion + CL(12:0/18:1(11Z)/18:1(9Z)/22:1(9Z)); catalysed by Cardiolipin synthase (CMP-forming) (CRD1); EC 2.7.8.41
10. CL(12:0/18:1(11Z)/18:1(9Z)/22:1(9Z)) => CL(12:0/18:1(11Z)/18:1(9Z)/22:1(9Z)) (the change is not specified)
11. CL(12:0/18:1(11Z)/18:1(9Z)/22:1(9Z)) => 1-MLCL(0:0/16:0/16:0/16:0); catalysed by lipase Cldp1 (CENPK1137D_3078)
12. 1-MLCL(0:0/16:0/16:0/16:0) => 2-MLCL(16:0/16:0/16:0/0:0)
13. 2-MLCL(16:0/16:0/16:0/0:0) => 2-MLCL(16:0/16:0/16:0/0:0) (the change is not specified)
14. 2-MLCL(16:0/16:0/16:0/0:0) => CL(12:0/18:1(11Z)/18:1(9Z)/22:1(9Z)); catalysed by transacylase Taz1p (CENPK1137D_1833)

## References
PMID 8196651, PMID 7961476, PMID 15210723, PMID 7476212, PMID 8789261, PMID 9169874, PMID 11544256, PMID 8196765, PMID 24374639, PMID 7608137, PMID 1332308, PMID 8972579, PMID 8203164

Pathway: Cardiolipin Biosynthesis CL(12:0/18:1(11Z)/18:1(9Z)/22:1(9Z)) (SMP0007117, PW007975)